548480.3.PATRIC.KEGGprot.bhi (csbl/cdifficile_diet_interactions): Phenylalanine metabolism
Organism: an organism or community that the file does not name
11 reactions and 17 genes.
The model file names no subsystems; reactions are grouped by the subsystem or pathway that their identifiers have in BiGG, VMH, KEGG or MetaCyc, so a group may be only a fragment of its pathway.
The model names genes by KEGG entries, such as blo:BL0783. These are probably homologs, not this organism's own genes.

reaction | equation | compartment | EC | gene rule | PMID
rxn38254_c: Phenylalanine Transaminase | Phenylpyruvate + L-Glutamate <=> L-Phenylalanine + 2-Oxoglutarate | cytosol | 2.6.1.1, 2.6.1.5, 2.6.1.57 | blo:BL0783 or blf:BLIF_1351 or slw:BRW62_04585 or blb:BBMN68_1544 or mhd:Marky_0033 | -
rxn32389_c: 2-phenylacetamide amidohydrolase | 2-Phenylacetamide + H2O + H+ <=> PACT + NH3 | cytosol | 3.5.1.4 | lagg:B0E33_10030 | -
rxn30045_c: Phenylacetate-Coa Ligase | ATP + CoA + PACT => Phenylacetyl-CoA + PPi + AMP + 2 H+ | cytosol | 6.2.1.30 | dalk:DSCA_28400 or xpo:XPG1_0066 or dwd:DSCW_47150 or dov:DSCO28_35770 | -
rxn16679_c: Phenylacetyl-Coa:Oxygen Oxidoreductase (1,2-Epoxidizing) | NADPH + O2 + H+ + Phenylacetyl-CoA => 2-(1,2-Epoxy-1,2-dihydrophenyl)acetyl-CoA + H2O + NADP | cytosol | 1.14.13.149 | keb:GXN75_05585 | -
rxn33688_c: Caffeoyl-CoA O-methyltransferase | Caffeoyl-CoA + S-Adenosyl-L-methionine <=> Feruloyl-CoA + S-Adenosyl-homocysteine + H+ | cytosol | 2.1.1.104 | spun:BFF78_01950 | -
rxn32711_c: Acetaldehyde Dehydrogenase (Acetylating) | NAD + CoA + Acetaldehyde <=> NADH + Acetyl-CoA + H+ | cytosol | 1.2.1.10 | blj:BLD_1704 | -
rxn00598_c: Succinyl-CoA:acetyl-CoA C-acyltransferase | Acetyl-CoA + Succinyl-CoA <=> 3-Oxoadipyl-CoA + CoA | cytosol | 2.3.1.-, 2.3.1.16, 2.3.1.174 | - | -
rxn37809_c: 3-Hydroxyadipyl-Coa Dehydrogenase | (3S)-3-Hydroxyadipyl-CoA + NAD <=> 3-Oxoadipyl-CoA + NADH + H+ | cytosol | 1.1.1.157, 1.1.1.35 | blf:BLIF_1433 | -
rxn01893_c: 2-oxopent-4-enoate hydratase | Oxopent-4-enoate + H2O <=> 4-Hydroxy-2-oxovalerate | cytosol | 4.2.1.80 | ebw:BWG_0239 | -
rxn01037_c: N-Benzoylglycine amidohydrolase | Hippurate + H2O <=> Glycine + Benzoate | cytosol | 3.5.1.32 | pym:AK972_2906 | -
rxn01004_c: Phenylpyruvate keto-enol-isomerase | Phenylpyruvate <=> enol-Phenylpyruvate | cytosol | 5.3.2.1 | theu:HPC62_01355 | -